One subsystem of AGORA2 Acinetobacter baumannii Naval 17, a genome-scale metabolic model of Acinetobacter baumannii Naval 17, version 2.01: 20 reactions and 8 genes.

1. S-adenosylmethione:2-demthylmenaquinone methyltransferase (menaquinone 8)
   2-Demethylmenaquinone 8 + S-Adenosyl-L-methionine <=> S-Adenosyl-L-homocysteine + H+ + Menaquinone 8  (cytosol)
   Genes: 903896.3.1588.peg

2. 3-demethylubiquinone-9 3-o-methyltransferase, EC 2.1.1.64
   S-Adenosyl-L-methionine + 2-Octaprenyl-3-methyl-5-hydroxy-6-methoxy-1,4-benzoquinone <=> S-Adenosyl-L-homocysteine + Ubiquinone-8  (cytosol)
   Genes: 903896.3.1262_11.peg or 903896.3.1262_11.peg

3. Chorismate pyruvate lyase, EC 4.1.3.40
   chorismate => 4-hydroxybenzoate + Pyruvate  (cytosol)
   Genes: 903896.3.2908_1.peg

4. Hydroxybenzoate octaprenyltransferase, EC 2.5.1.39
   4-hydroxybenzoate + all-trans-Octaprenyl diphosphate => 3-Octaprenyl-4-hydroxybenzoate + Diphosphate  (cytosol)
   Genes: 903896.3.2907_4.peg

5. Octaprenyl-hydroxybenzoate decarboxylase, EC 4.1.1.-
   3-Octaprenyl-4-hydroxybenzoate + H+ => 2-Octaprenylphenol + CO2  (cytosol)
   Genes: 903896.3.1591_7.peg

6. R04987, EC 1.14.13.-
   2-Octaprenylphenol + H+ + NADPH + O2 => 2-Octaprenyl-6-hydroxyphenol + H2O + NADP+  (cytosol)
   Genes: 903896.3.3045.peg

7. 2-octaprenyl-6-hydroxyphenol methylase, EC 2.1.1.222, 2.1.1.64
   2-Octaprenyl-6-hydroxyphenol + S-Adenosyl-L-methionine => 2-Octaprenyl-6-methoxyphenol + S-Adenosyl-L-homocysteine + H+  (cytosol)
   Genes: 903896.3.1262_11.peg or 903896.3.1262_11.peg

8. 2-octaprenyl-6-methoxyphenol hydroxylase, EC 1.14.13.-
   2-Octaprenyl-6-methoxyphenol + O2 => 2-Octaprenyl-6-methoxy-1,4-benzoquinone + H2O  (cytosol)
   Genes: 903896.3.3044.peg

9. 2-octaprenyl-6-methoxyphenol hydroxylase (anaerobic), EC 1.14.13.-
   2-Octaprenyl-6-methoxyphenol + 2 ATP + 3 H2O + NAD+ => 2-Octaprenyl-6-methoxy-1,4-benzoquinol + 2 ADP + 3 H+ + NADH + 2 phosphate  (cytosol)

10. 2-Octaprenyl-6-methoxy-benzoquinol methylase, EC 2.1.1.201
   2-Octaprenyl-6-methoxy-1,4-benzoquinol + S-Adenosyl-L-methionine => 2-Octaprenyl-3-methyl-6-methoxy- 1,4-benzoquinol + S-Adenosyl-L-homocysteine + H+  (cytosol)

11. 2-Octaprenyl-3-methyl-6-methoxy-1,4-benzoquinol hydroxylase (anaerobic), EC 1.14.13.-
   2-Octaprenyl-3-methyl-6-methoxy- 1,4-benzoquinol + 2 ATP + 3 H2O + NAD+ => 2-Octaprenyl-3-methyl-5-hydroxy-6-methoxy-1,4-benzoquinol + 2 ADP + 3 H+ + NADH + 2 phosphate  (cytosol)

12. 3-Dimethylubiquinonol 3-methyltransferase, EC 2.1.1.64
   2-Octaprenyl-3-methyl-5-hydroxy-6-methoxy-1,4-benzoquinol + S-Adenosyl-L-methionine => S-Adenosyl-L-homocysteine + H+ + Ubiquinol-8  (cytosol)

13. 2-Octaprenylphenol hydroxylase (anaerobic)
   2-Octaprenylphenol + 2 ATP + 3 H2O + NAD+ => 2-Octaprenyl-6-hydroxyphenol + 2 ADP + 3 H+ + NADH + 2 phosphate  (cytosol)

14. 2 succinyl 6 hydroxy 2 4 cyclohexadiene 1 carboxylate synthase, EC 4.2.99.20, 2.2.1.9
   2-Oxoglutarate + H+ + Isochorismate <=> 2-Succinyl-6-hydroxy-2,4-cyclohexadiene-1-carboxylate + CO2 + Pyruvate  (cytosol)

15. O-succinylbenzoate-CoA synthase, EC 4.2.1.-
   2-Succinyl-6-hydroxy-2,4-cyclohexadiene-1-carboxylate => H2O + o-Succinylbenzoate  (cytosol)

16. o-succinylbenzoate-CoA ligase, EC 6.2.1.26
   ATP + CoA + o-Succinylbenzoate => AMP + Diphosphate + O-Succinylbenzoyl-CoA  (cytosol)

17. naphthoate synthase, EC 4.1.3.36
   O-Succinylbenzoyl-CoA => CoA + 1,4-Dihydroxy-2-naphthoate  (cytosol)

18. 1,4-dihydroxy-2-naphthoate octaprenyltransferase, EC 2.5.1.74
   1,4-Dihydroxy-2-naphthoate + H+ + all-trans-Octaprenyl diphosphate => 2-Demethylmenaquinol 8 + CO2 + Diphosphate  (cytosol)

19. S-adenosylmethione:2-demthylmenaquinole methyltransferase (menaquinone 8), EC 2.1.1.163
   2-Demethylmenaquinol 8 + S-Adenosyl-L-methionine => S-Adenosyl-L-homocysteine + H+ + Menaquinol 8  (cytosol)

20. isochorismate synthase, EC 5.4.99.6
   chorismate <=> Isochorismate  (cytosol)
   Genes: ACINNAV7_RS06680

Subsystem: Ubiquinone and other terpenoid-quinone biosynthesis